A KEGG organism pathway
Organism: Klebsiella pneumoniae subsp. pneumoniae KPNIH32 (Prokaryotes > Bacteria > Enterobacteria > Klebsiella)
Derived from the reference map by orthology, which does not show that the pathway is active here.

[Reactions]
* Phosphonoacetaldehyde => Acetaldehyde. Phosphonoacetaldehyde + H2O <=> Acetaldehyde + Orthophosphate (R00747, EC 3.11.1.1). Catalysed by phosphonoacetaldehyde hydrolase: KPNIH32_27245.
* Methylphosphonate => alpha-D-Ribose 1-methylphosphonate 5-triphosphate. ATP + Methylphosphonate <=> alpha-D-Ribose 1-methylphosphonate 5-triphosphate + Adenine (R10185, EC 2.7.8.37). Catalysed by alpha-D-ribose 1-methylphosphonate 5-triphosphate synthase subunit PhnL: KPNIH32_01840; alpha-D-ribose 1-methylphosphonate 5-triphosphate synthase subunit PhnI: KPNIH32_01855; alpha-D-ribose 1-methylphosphonate 5-triphosphate synthase subunit PhnH: phnH (KPNIH32_01860); alpha-D-ribose 1-methylphosphonate 5-triphosphate synthase subunit PhnG: KPNIH32_01865.
* alpha-D-Ribose 1-methylphosphonate 5-triphosphate => alpha-D-Ribose 1-methylphosphonate 5-phosphate. alpha-D-Ribose 1-methylphosphonate 5-triphosphate + H2O <=> alpha-D-Ribose 1-methylphosphonate 5-phosphate + Diphosphate (R10186, EC 3.6.1.63). Catalysed by alpha-D-ribose 1-methylphosphonate 5-triphosphate diphosphatase: KPNIH32_01835.
* alpha-D-Ribose 1-methylphosphonate 5-phosphate => Methane + alpha-D-Ribose 1,2-cyclic phosphate 5-phosphate. alpha-D-Ribose 1-methylphosphonate 5-phosphate + S-Adenosyl-L-methionine + Reduced acceptor <=> alpha-D-Ribose 1,2-cyclic phosphate 5-phosphate + Methane + L-Methionine + 5'-Deoxyadenosine + Acceptor (R10204, EC 4.7.1.1). Catalysed by alpha-D-ribose 1-methylphosphonate 5-phosphate C-P lyase: KPNIH32_01850.
* alpha-D-Ribose 1,2-cyclic phosphate 5-phosphate => D-Ribose 1,5-bisphosphate. alpha-D-Ribose 1,2-cyclic phosphate 5-phosphate + H2O <=> D-Ribose 1,5-bisphosphate (R10205, EC 3.1.4.55). Catalysed by phosphoribosyl 1,2-cyclic phosphate phosphodiesterase: phnP (KPNIH32_01825).
* 2-Aminoethylphosphonate => Phosphonoacetaldehyde. 2-Aminoethylphosphonate + Pyruvate <=> Phosphonoacetaldehyde + L-Alanine (R04152, EC 2.6.1.37). Catalysed by 2-aminoethylphosphonate-pyruvate transaminase: KPNIH32_27240.

Name of this pathway: Phosphonate and phosphinate metabolism - Klebsiella pneumoniae subsp. pneumoniae KPNIH32
KEGG pathway kpg00440
Class: Metabolism > Metabolism of other amino acids
